One subsystem of AGORA2 Coprobacillus sp D7, a genome-scale metabolic model of Coprobacillus sp D7, version 2.01: 4 reactions and 7 genes.

reaction | equation | compartment | EC | gene rule | PMID
glutamate racemase | D-Glutamate ⇌ L-glutamate | cytosol | 5.1.1.3 | 556270.3.peg.1271 or 556270.3.peg.1462 | -
Glutamine Synthetase | ATP + L-glutamate + Ammonium → ADP + L-glutamine + H+ + phosphate | cytosol | 6.3.1.2 | 556270.3.peg.574 | -
L-Glutamate:NADP+ oxidoreductase (transaminating) | 2 L-glutamate + NADP+ ⇌ 2-Oxoglutarate + L-glutamine + H+ + NADPH | cytosol | 1.4.1.13 | 556270.3.peg.2710 and 556270.3.peg.2711 and 556270.3.peg.2746 | -
glutamate dehydrogenase (NADP) | L-glutamate + H2O + NADP+ ⇌ 2-Oxoglutarate + H+ + NADPH + Ammonium | cytosol | 1.4.1.4 | 556270.3.peg.1074 | -

Genes: 556270.3.peg.574, 556270.3.peg.1074, 556270.3.peg.2710, 556270.3.peg.2711, 556270.3.peg.2746, 556270.3.peg.1271, 556270.3.peg.1462

Subsystem: Glutamate metabolism